One subsystem of EMBL GEMs Bacillus indicus DSM 16189, a genome-scale metabolic model of Bacillus indicus DSM 16189: 4 reactions and 4 genes.
The model file names no subsystems; reactions are grouped by the subsystem or pathway that their identifiers have in BiGG, VMH, KEGG or MetaCyc, so a group may be only a fragment of its pathway.

- Dethiobiotin + 2 Sulfur → Biotin + H+ + Hydrogen sulfide in the cytosol. Biotin synthase (EC 2.8.1.6), encoded by WP_029565910.1.
- 2 S-Adenosyl-L-methionine + Uroporphyrinogen III → 2 S-Adenosyl-L-homocysteine + 2 H+ + Dihydrosirohydrochlorin in the cytosol. Uroporphyrinogen methyltransferase (EC 2.1.1.107), encoded by WP_029565579.1.
- Nicotinamide adenine dinucleotide + Dihydrosirohydrochlorin → H+ + Nicotinamide adenine dinucleotide - reduced + Sirohydrochlorin in the cytosol. Sirohydrochlorin dehydrogenase  NAD (EC 1.3.1.76), encoded by WP_081414072.1.
- Fe2+ + Sirohydrochlorin → 2 H+ + Siroheme in the cytosol. Sirohydrochlorin ferrochetalase (EC 4.99.1.4), encoded by WP_029565580.1.

Subsystem: Coenzymes and prosthetic groups